One subsystem of OptFlux repository model yeast_7.6, a genome-scale metabolic model of Saccharomyces cerevisiae S288C: 6 reactions and 10 genes.
The model file names no subsystems; reactions are grouped by the subsystem or pathway that their identifiers have in BiGG, VMH, KEGG or MetaCyc, so a group may be only a fragment of its pathway.

1. aldehyde dehydrogenase (2-phenylethanol, NAD)
   H+ + NADH + phenylacetaldehyde -> 2-phenylethanol + NAD  (mitochondrion)
   Genes: ADH4 or ADH3
   Evidence: PMID 12499363
   KEGG R02611

2. phenylalanine transaminase
   2-oxoglutarate + L-phenylalanine <-> keto-phenylpyruvate + L-glutamate  (cytoplasm)
   Genes: ARO8
   Evidence: PMID 9491082, 9491083
   KEGG R00694

3. phenylpyruvate decarboxylase
   H+ + keto-phenylpyruvate -> carbon dioxide + phenylacetaldehyde  (cytoplasm)
   Genes: ARO10
   Evidence: PMID 12902239
   KEGG R01377

4. aldehyde dehydrogenase (2-phenylethanol, NAD)
   H+ + NADH + phenylacetaldehyde -> 2-phenylethanol + NAD  (cytoplasm)
   Genes: ADH5 or SFA1 or ADH1
   Evidence: PMID 12702265
   KEGG R02611

5. aldehyde dehydrogenase (phenylacetaldehyde, NAD)
   H2O + NAD + phenylacetaldehyde -> 2 H+ + NADH + phenylacetic acid  (cytoplasm)
   Genes: ALD3 or ALD2
   Evidence: PMID 8801420
   KEGG R02536

6. phenylalanine transaminase
   pyruvate + L-phenylalanine <-> keto-phenylpyruvate + L-alanine  (cytoplasm)
   Genes: ARO9
   Evidence: PMID 9491082, 9491083
   KEGG R00694

Subsystem: Phenylalanine metabolism